One subsystem of 260223_iJN1463_updated_6 (AzizBenA/iJN1463_plastic_producer), a genome-scale metabolic model of Pseudomonas putida KT2440: 19 reactions and 5 genes.
The model file names no subsystems; reactions are grouped by the subsystem or pathway that their identifiers have in BiGG, VMH, KEGG or MetaCyc, so a group may be only a fragment of its pathway.

- 5-Amino-2-oxopentanoate ⇌ 1-Pyrroline-2-carboxylate + H2O + H+ in the cytosol. 1 Pyrroline 2 carboxylate cyclation, encoded by PP_s0001.
- L alaninylhistidine + H2O → L-Alanine + L-Histidine in the cytosol. Aminopeptidase  Ala His, encoded by pepA or pepN.
- L alaninylleucine + H2O → L-Alanine + L-Leucine in the cytosol. Aminopeptidase  Ala Leu, encoded by pepA or pepN.
- L alaninylthreonine + H2O → L-Alanine + L-Threonine in the cytosol. Aminopeptidase  Ala Thr, encoded by pepA or pepN.
- L alaninyltryptophan + H2O → L-Alanine + L-Tryptophan in the cytosol. Aminopeptidase  Ala Trp, encoded by pepA or pepN.
- Glycylglycine + H2O → 2 Glycine in the cytosol. Hydrolysis of glycylycine for uptake, encoded by pepA or pepN.
- L glycinylglutamine + H2O → L-Glutamine + Glycine in the cytosol. Aminopeptidase  Gly Gln, encoded by pepA or pepN.
- L glycinylglutamate + H2O → L-Glutamate + Glycine in the cytosol. Aminopeptidase  Gly Glu, encoded by pepA or pepN.
- L Glycinylmethionine + H2O → Glycine + L-Methionine in the cytosol. Aminopeptidase  Gly Met, encoded by pepA or pepN.
- Glycylphenylalanine + H2O → Glycine + L-Phenylalanine in the cytosol. Hydrolysis of glycylphenylalanine (EC 3.4.11.2), encoded by pepN or pepA.
- L glycinylserine + H2O → Glycine + L-Serine in the cytosol. Aminopeptidase  Gly Ser, encoded by pepA or pepN.
- H2O + L histidinylglycine → Glycine + L-Histidine in the cytosol. Aminopeptidase  His Gly, encoded by pepA or pepN.
- H2O + L histidinylhistidine → 2 L-Histidine in the cytosol. Aminopeptidase  His His, encoded by pepA or pepN.
- H2O + Leucylleucine → 2 L-Leucine in the cytosol. Hydrolysis of Leucylleucine in the small intestine for cellular uptake (EC 3.4.13), encoded by pepA or pepN.
- Beta Alaninamide + H2O → Beta-Alanine + Ammonium in the cytosol. Beta Alaninamide amidohydrolase, encoded by ramA or PP_3844.
- Beta alanylL alanine + H2O → D-Alanine + L-Alanine in the cytosol. Beta alanine L alanine dipeptidase, encoded by PP_3844.
- Beta alanyl beta alanine + H2O → 2 D-Alanine in the cytosol. Beta alanine beta alanine dipeptidase, encoded by PP_3844.
- Beta alanylL glycine + H2O → D-Alanine + Glycine in the cytosol. Beta alanine L glycine dipeptidase, encoded by PP_3844.
- Beta alanylL leucine + H2O → D-Alanine + L-Leucine in the cytosol. Beta alanine L leucine dipeptidase, encoded by PP_3844.

Genes: PP_s0001, pepA, pepN, ramA, PP_3844

Subsystem: Alternate Carbon and Nitrogen source, Dipeptide Metabolism